Purine metabolism - Klebsiella sp. PCX
KEGG pathway klx00230
Organism: Klebsiella sp. PCX (Prokaryotes > Bacteria > Enterobacteria > Klebsiella)
The steps and any description are KEGG's general ones. This genome's genes are matched to them by orthology.
Only part of this genome's gene assignments is listed here.
Class: Metabolism > Nucleotide metabolism

De novo purine biosynthesis, PRPP + glutamine => IMP (module M00048, complete in this genome)
1. 5-Phospho-alpha-D-ribose 1-diphosphate + L-Glutamine => 5-Phosphoribosylamine. 5-Phosphoribosylamine + Diphosphate + L-Glutamate <=> L-Glutamine + 5-Phospho-alpha-D-ribose 1-diphosphate + H2O (R01072, EC 2.4.2.14). Catalysed by amidophosphoribosyltransferase: purF (GQR96_17500).
2. 5-Phosphoribosylamine => 5'-Phosphoribosylglycinamide. ATP + 5-Phosphoribosylamine + Glycine <=> ADP + Orthophosphate + 5'-Phosphoribosylglycinamide (R04144, EC 6.3.4.13). Catalysed by phosphoribosylamine---glycine ligase: purD (GQR96_01185).
3. 5'-Phosphoribosylglycinamide => 5'-Phosphoribosyl-N-formylglycinamide. 10-Formyltetrahydrofolate + 5'-Phosphoribosylglycinamide <=> Tetrahydrofolate + 5'-Phosphoribosyl-N-formylglycinamide (R04325, EC 2.1.2.2). Catalysed by phosphoribosylglycinamide formyltransferase 1: purN (GQR96_18060).
4. 5'-Phosphoribosyl-N-formylglycinamide => 2-(Formamido)-N1-(5'-phosphoribosyl)acetamidine. ATP + 5'-Phosphoribosyl-N-formylglycinamide + L-Glutamine + H2O <=> ADP + Orthophosphate + 2-(Formamido)-N1-(5'-phosphoribosyl)acetamidine + L-Glutamate (R04463, EC 6.3.5.3). Catalysed by phosphoribosylformylglycinamidine synthase: purL (GQR96_18325).
5. 2-(Formamido)-N1-(5'-phosphoribosyl)acetamidine => Aminoimidazole ribotide. ATP + 2-(Formamido)-N1-(5'-phosphoribosyl)acetamidine <=> ADP + Orthophosphate + Aminoimidazole ribotide (R04208, EC 6.3.3.1). Catalysed by phosphoribosylformylglycinamidine cyclo-ligase: purM (GQR96_18055).
6. Aminoimidazole ribotide => 5-Carboxyamino-1-(5-phospho-D-ribosyl)imidazole. ATP + Aminoimidazole ribotide + HCO3- <=> ADP + Orthophosphate + 5-Carboxyamino-1-(5-phospho-D-ribosyl)imidazole (R07404, EC 6.3.4.18). Catalysed by 5-(carboxyamino)imidazole ribonucleotide synthase: purK (GQR96_05995).
7. 5-Carboxyamino-1-(5-phospho-D-ribosyl)imidazole <=> 1-(5-Phospho-D-ribosyl)-5-amino-4-imidazolecarboxylate (R07405, EC 5.4.99.18). Catalysed by 5-(carboxyamino)imidazole ribonucleotide mutase: purE (GQR96_06000).
8. 1-(5-Phospho-D-ribosyl)-5-amino-4-imidazolecarboxylate <=> 1-(5'-Phosphoribosyl)-5-amino-4-(N-succinocarboxamide)-imidazole. Reaction R04591.
9. 1-(5'-Phosphoribosyl)-5-amino-4-(N-succinocarboxamide)-imidazole <=> 1-(5'-Phosphoribosyl)-5-amino-4-imidazolecarboxamide. 1-(5'-Phosphoribosyl)-5-amino-4-(N-succinocarboxamide)-imidazole <=> Fumarate + 1-(5'-Phosphoribosyl)-5-amino-4-imidazolecarboxamide (R04559, EC 4.3.2.2). Catalysed by adenylosuccinate lyase: purB (GQR96_09410).
10. 1-(5'-Phosphoribosyl)-5-amino-4-imidazolecarboxamide => 1-(5'-Phosphoribosyl)-5-formamido-4-imidazolecarboxamide. 10-Formyltetrahydrofolate + 1-(5'-Phosphoribosyl)-5-amino-4-imidazolecarboxamide <=> Tetrahydrofolate + 1-(5'-Phosphoribosyl)-5-formamido-4-imidazolecarboxamide (R04560, EC 2.1.2.3). Catalysed by phosphoribosylaminoimidazolecarboxamide formyltransferase / IMP cyclohydrolase: purH (GQR96_01190).
11. 1-(5'-Phosphoribosyl)-5-formamido-4-imidazolecarboxamide <=> IMP. IMP + H2O <=> 1-(5'-Phosphoribosyl)-5-formamido-4-imidazolecarboxamide (R01127, EC 3.5.4.10). Catalysed by phosphoribosylaminoimidazolecarboxamide formyltransferase / IMP cyclohydrolase: purH.

Deoxyribonucleotide biosynthesis, ADP/GDP/CDP/UDP => dATP/dGTP/dCTP/dUTP (module M00053, complete in this genome)
1. ADP => dADP. dADP + Thioredoxin disulfide + H2O <=> Thioredoxin + ADP (R02017, EC 1.17.4.1). Catalysed by ribonucleoside-diphosphate reductase alpha chain: nrdA (GQR96_17170), nrdE (GQR96_18875); ribonucleoside-diphosphate reductase beta chain: nrdB (GQR96_17175), nrdF (GQR96_18880).
2. dADP <=> dATP. ATP + dADP <=> ADP + dATP (R01137, EC 2.7.4.6). Catalysed by nucleoside-diphosphate kinase: ndk (GQR96_18175).
3. New starting compound: GDP => dGDP. dGDP + Thioredoxin disulfide + H2O <=> GDP + Thioredoxin (R02019, EC 1.17.4.1). Catalysed by ribonucleoside-diphosphate reductase alpha chain: nrdA, nrdE; ribonucleoside-diphosphate reductase beta chain: nrdB, nrdF.
4. dGDP <=> dGTP. ATP + dGDP <=> ADP + dGTP (R01857, EC 2.7.4.6). Catalysed by nucleoside-diphosphate kinase: ndk.
5. New starting compound: CDP => dCDP. dCDP + Thioredoxin disulfide + H2O <=> Thioredoxin + CDP (R02024, EC 1.17.4.1). Catalysed by ribonucleoside-diphosphate reductase alpha chain: nrdA, nrdE; ribonucleoside-diphosphate reductase beta chain: nrdB, nrdF.
6. dCDP => dCTP. ATP + dCDP <=> ADP + dCTP (R02326, EC 2.7.4.6). Catalysed by nucleoside-diphosphate kinase: ndk.
7. New starting compound: UDP => dUDP. dUDP + Thioredoxin disulfide + H2O <=> Thioredoxin + UDP (R02018, EC 1.17.4.1). Catalysed by ribonucleoside-diphosphate reductase alpha chain: nrdA, nrdE; ribonucleoside-diphosphate reductase beta chain: nrdB, nrdF.
8. dUDP => dUTP. ATP + dUDP <=> ADP + dUTP (R02331, EC 2.7.4.6). Catalysed by nucleoside-diphosphate kinase: ndk.

Adenine ribonucleotide biosynthesis, IMP => ADP,ATP (module M00049, complete in this genome)
1. IMP => N6-(1,2-Dicarboxyethyl)-AMP. Reaction R01135.
2. N6-(1,2-Dicarboxyethyl)-AMP => AMP. N6-(1,2-Dicarboxyethyl)-AMP <=> Fumarate + AMP (R01083, EC 4.3.2.2). Catalysed by adenylosuccinate lyase: purB.
3. AMP <=> ADP. ATP + AMP <=> 2 ADP (R00127, EC 2.7.4.3). Catalysed by adenylate kinase: adk (GQR96_05795).
4. ADP <=> ATP. ATP + NDP <=> ADP + Nucleoside triphosphate (R00331, EC 2.7.4.6). Catalysed by nucleoside-diphosphate kinase: ndk.

Adenine ribonucleotide degradation, AMP => Urate (module M00958, partly present)
1. AMP => IMP. Reaction R00181.
2. IMP => Inosine. IMP + H2O <=> Inosine + Orthophosphate (R01126, EC 3.1.3.5, 3.1.3.-). Catalysed by 5'/3'-nucleotidase: surE (GQR96_19385); 5'-nucleotidase / UDP-sugar diphosphatase: ushA (GQR96_05820); GMP/IMP 5'-nucleotidase: yrfG (GQR96_22950).
3. From the substrate of step 1: AMP => Adenosine. AMP + H2O <=> Adenosine + Orthophosphate (R00183, EC 3.1.3.5). Catalysed by 5'/3'-nucleotidase: surE; 5'-nucleotidase / UDP-sugar diphosphatase: ushA.
4. Adenosine => Inosine. Adenosine + H2O <=> Inosine + Ammonia (R01560, EC 3.5.4.4). Catalysed by adenosine deaminase: add (GQR96_13305).
5. Inosine <=> Hypoxanthine. Inosine + Orthophosphate <=> Hypoxanthine + alpha-D-Ribose 1-phosphate (R01863, EC 2.4.2.1). Catalysed by purine-nucleoside phosphorylase: deoD (GQR96_03380); purine/pyrimidine-nucleoside phosphorylase: ppnP (GQR96_05170).
6. Hypoxanthine => Xanthine. Reaction R01768 or R01769.
7. Xanthine => Urate. Reaction R02103 or R02107.

Guanine ribonucleotide biosynthesis, IMP => GDP,GTP (module M00050, partly present)
1. IMP => Xanthosine 5'-phosphate. IMP + NAD+ + H2O <=> Xanthosine 5'-phosphate + NADH + H+ (R01130, EC 1.1.1.205). Catalysed by IMP dehydrogenase: guaB (GQR96_18120).
2. Xanthosine 5'-phosphate => GMP. Reaction R01230 or R01231.
3. GMP <=> GDP. ATP + GMP <=> ADP + GDP (R00332, EC 2.7.4.8). Catalysed by guanylate kinase: gmk (GQR96_24075).
4. GDP <=> GTP. ATP + GDP <=> ADP + GTP (R00330, EC 2.7.4.6). Catalysed by nucleoside-diphosphate kinase: ndk.

Guanine ribonucleotide degradation, GMP => Urate (module M00959, partly present)
1. GMP => Guanosine. GMP + H2O <=> Guanosine + Orthophosphate (R01227, EC 3.1.3.5, 3.1.3.-). Catalysed by 5'/3'-nucleotidase: surE; 5'-nucleotidase / UDP-sugar diphosphatase: ushA; GMP/IMP 5'-nucleotidase: yrfG.
2. Guanosine <=> Guanine. Guanosine + Orthophosphate <=> Guanine + alpha-D-Ribose 1-phosphate (R02147, EC 2.4.2.1). Catalysed by purine-nucleoside phosphorylase: deoD; purine/pyrimidine-nucleoside phosphorylase: ppnP.
3. Guanine => Xanthine. Reaction R01676.
4. Xanthine => Urate. Reaction R02103 or R02107.

Further reactions
  Urate => 5-Hydroxyisourate. Urate + NADH + H+ + Oxygen <=> 5-Hydroxyisourate + NAD+ + H2O (R09514, EC 1.14.13.113). Catalysed by FAD-dependent urate hydroxylase: hpxO (GQR96_11850).
  5-Hydroxyisourate => 5-Hydroxy-2-oxo-4-ureido-2,5-dihydro-1H-imidazole-5-carboxylate. 5-Hydroxyisourate + H2O <=> 5-Hydroxy-2-oxo-4-ureido-2,5-dihydro-1H-imidazole-5-carboxylate (R06601, EC 3.5.2.17). Catalysed by 5-hydroxyisourate hydrolase: uraH (GQR96_06050), uraH (GQR96_11865).
  (S)-Allantoin <=> Allantoate. (S)-Allantoin + H2O <=> Allantoate (R02425, EC 3.5.2.5). Catalysed by allantoinase: allB (GQR96_05945); allantoinase: puuE (GQR96_12425).
  D-Ribose 5-phosphate => 5-Phospho-alpha-D-ribose 1-diphosphate. ATP + D-Ribose 5-phosphate <=> AMP + 5-Phospho-alpha-D-ribose 1-diphosphate (R01049, EC 2.7.6.1). Catalysed by ribose-phosphate pyrophosphokinase: prs (GQR96_14810).
  1-(5'-Phosphoribosyl)-5-amino-4-imidazolecarboxamide <=> 5-Amino-4-imidazolecarboxyamide. 1-(5'-Phosphoribosyl)-5-amino-4-imidazolecarboxamide + Diphosphate <=> 5-Amino-4-imidazolecarboxyamide + 5-Phospho-alpha-D-ribose 1-diphosphate (R04378, EC 2.4.2.7). Catalysed by adenine phosphoribosyltransferase: apt (GQR96_05770).
  AMP => Adenine. AMP + H2O <=> Adenine + D-Ribose 5-phosphate (R00182, EC 3.2.2.4). Catalysed by pyrimidine/purine-5'-nucleotide nucleosidase: ppnN (GQR96_19545).
  Hypoxanthine => IMP. IMP + Diphosphate <=> Hypoxanthine + 5-Phospho-alpha-D-ribose 1-diphosphate (R01132, EC 2.4.2.8). Catalysed by hypoxanthine phosphoribosyltransferase: hpt (GQR96_04140).
  Adenine <=> Deoxyadenosine. Deoxyadenosine + Orthophosphate <=> Adenine + 2-Deoxy-D-ribose 1-phosphate (R02557, EC 2.4.2.1). Catalysed by purine-nucleoside phosphorylase: deoD.
  dAMP <=> dADP. ATP + dAMP <=> ADP + dADP (R01547, EC 2.7.4.3). Catalysed by adenylate kinase: adk.
  dAMP <=> Deoxyadenosine. dAMP + H2O <=> Deoxyadenosine + Orthophosphate (R02088, EC 3.1.3.5, 3.1.3.89). Catalysed by 5'/3'-nucleotidase: surE; 5'-deoxynucleotidase: yfbR (GQR96_17390); 5'-nucleotidase / UDP-sugar diphosphatase: ushA.
  Deoxyadenosine => Deoxyinosine. Deoxyadenosine + H2O <=> Deoxyinosine + Ammonia (R02556, EC 3.5.4.4). Catalysed by adenosine deaminase: add.
  Deoxyinosine <=> Hypoxanthine. Deoxyinosine + Orthophosphate <=> Hypoxanthine + 2-Deoxy-D-ribose 1-phosphate (R02748, EC 2.4.2.1). Catalysed by purine-nucleoside phosphorylase: deoD.
  AMP <=> Adenine. AMP + Diphosphate <=> Adenine + 5-Phospho-alpha-D-ribose 1-diphosphate (R00190, EC 2.4.2.7). Catalysed by adenine phosphoribosyltransferase: apt.
  Adenosine <=> Adenine. Adenosine + Orthophosphate <=> Adenine + alpha-D-Ribose 1-phosphate (R01561, EC 2.4.2.1). Catalysed by purine-nucleoside phosphorylase: deoD; purine/pyrimidine-nucleoside phosphorylase: ppnP.
  Xanthine => Xanthosine 5'-phosphate. Xanthosine 5'-phosphate + Diphosphate <=> Xanthine + 5-Phospho-alpha-D-ribose 1-diphosphate (R02142, EC 2.4.2.22, 2.4.2.8). Catalysed by hypoxanthine phosphoribosyltransferase: hpt; xanthine phosphoribosyltransferase: gpt (GQR96_04740).
  Xanthosine 5'-phosphate => Xanthosine. Xanthosine 5'-phosphate + H2O <=> Xanthosine + Orthophosphate (R02719, EC 3.1.3.5). Catalysed by 5'/3'-nucleotidase: surE; 5'-nucleotidase / UDP-sugar diphosphatase: ushA.
  Xanthosine <=> Xanthine. Xanthosine + Orthophosphate <=> Xanthine + alpha-D-Ribose 1-phosphate (R02297, EC 2.4.2.1). Catalysed by purine-nucleoside phosphorylase: deoD; purine/pyrimidine-nucleoside phosphorylase: ppnP.
  (S)-Ureidoglycine => (S)-Ureidoglycolate. (S)-Ureidoglycine + H2O <=> (S)-Ureidoglycolate + Ammonia (R05554, EC 3.5.3.26). Catalysed by (S)-ureidoglycine aminohydrolase: allE (GQR96_05960).
  (S)-Ureidoglycolate <=> Urea + Glyoxylate. (S)-Ureidoglycolate <=> Glyoxylate + Urea (R00776, EC 4.3.2.3). Catalysed by ureidoglycolate lyase: allA (GQR96_05910).
  Urea => HCO3- + Ammonia. Urea + 2 H2O <=> HCO3- + 2 Ammonia (R13420, EC 3.5.1.5). Catalysed by urease subunit alpha: ureC (GQR96_21370); urease subunit gamma: GQR96_21360.
  (S)-Ureidoglycolate => Oxalureate. (S)-Ureidoglycolate + NAD+ <=> Oxalureate + NADH + H+ (R02935, EC 1.1.1.350). Catalysed by ureidoglycolate dehydrogenase (NAD+): allD (GQR96_05970).
  Oxamate => Oxalate + Ammonia. Oxamate + H2O <=> Oxalate + Ammonia (R11617, EC 3.5.1.126). Catalysed by oxamate amidohydrolase: hpxW (GQR96_12290).
  (S)-Ureidoglycolate => Oxalureate. (S)-Ureidoglycolate + NADP+ <=> Oxalureate + NADPH + H+ (R02936, EC 1.1.1.154). Catalysed by ureidoglycolate dehydrogenase (NAD+): allD.
  P1,P4-Bis(5'-adenosyl)tetraphosphate => ADP. P1,P4-Bis(5'-adenosyl)tetraphosphate + H2O <=> 2 ADP (R00125, EC 3.6.1.41). Catalysed by bis(5'-nucleosyl)-tetraphosphatase (symmetrical): apaH (GQR96_03695).
  ATP => AMP. ATP + H2O <=> AMP + Diphosphate (R00087, EC 3.6.1.9). Catalysed by nucleoside triphosphate diphosphatase: mazG (GQR96_19480).
  ATP => 3',5'-Cyclic AMP. ATP <=> 3',5'-Cyclic AMP + Diphosphate (R00089, EC 4.6.1.1). Catalysed by adenylate cyclase, class 1: cyaA (GQR96_00780).
  ATP => dATP. ATP + Formate <=> dATP + CO2 + H2O (R11634, EC 1.1.98.6). Catalysed by ribonucleoside-triphosphate reductase (formate): nrdD (GQR96_02415).
  Guanine => GMP. GMP + Diphosphate <=> Guanine + 5-Phospho-alpha-D-ribose 1-diphosphate (R01229, EC 2.4.2.22, 2.4.2.8). Catalysed by hypoxanthine phosphoribosyltransferase: hpt; xanthine phosphoribosyltransferase: gpt.
  dGMP <=> Deoxyguanosine. dGMP + H2O <=> Deoxyguanosine + Orthophosphate (R01968, EC 3.1.3.5, 3.1.3.89). Catalysed by 5'/3'-nucleotidase: surE; 5'-deoxynucleotidase: yfbR; 5'-nucleotidase / UDP-sugar diphosphatase: ushA.
  dGMP <=> dGDP. ATP + dGMP <=> ADP + dGDP (R02090, EC 2.7.4.8). Catalysed by guanylate kinase: gmk.
  N6-Succino-2-amino-2'-deoxyadenylate => dZMP. N6-Succino-2-amino-2'-deoxyadenylate <=> dZMP + Fumarate (R12851, EC 4.3.2.2). Catalysed by adenylosuccinate lyase: purB.
  dZMP => dZDP. dZMP + ATP <=> dZDP + ADP (R12852, EC 2.7.4.8). Catalysed by guanylate kinase: gmk.
  dZDP => dZTP. dZDP + ATP <=> dZTP + ADP (R12853, EC 2.7.4.6). Catalysed by nucleoside-diphosphate kinase: ndk.
  Deoxyguanosine <=> Guanine. Deoxyguanosine + Orthophosphate <=> Guanine + 2-Deoxy-D-ribose 1-phosphate (R01969, EC 2.4.2.1). Catalysed by purine-nucleoside phosphorylase: deoD.
  dGTP => Deoxyguanosine. dGTP + H2O <=> Deoxyguanosine + Triphosphate (R01856, EC 3.1.5.1). Catalysed by dGTPase: dgt (GQR96_04360).
  GTP => GMP. GTP + H2O <=> GMP + Diphosphate (R00426, EC 3.6.1.9). Catalysed by nucleoside triphosphate diphosphatase: mazG.
  GTP => Guanosine 3'-diphosphate 5'-triphosphate. ATP + GTP <=> AMP + Guanosine 3'-diphosphate 5'-triphosphate (R00429, EC 2.7.6.5). Catalysed by GTP pyrophosphokinase: relA (GQR96_19485); GTP diphosphokinase / guanosine-3',5'-bis(diphosphate) 3'-diphosphatase: spoT (GQR96_24085).
  Guanosine 3'-diphosphate 5'-triphosphate <=> Guanosine 3',5'-bis(diphosphate). Guanosine 3'-diphosphate 5'-triphosphate + H2O <=> Guanosine 3',5'-bis(diphosphate) + Orthophosphate (R03409, EC 3.6.1.11, 3.6.1.40). Catalysed by exopolyphosphatase / guanosine-5'-triphosphate,3'-diphosphate pyrophosphatase: gppA (GQR96_00655), ppx (GQR96_18090).
  Guanosine 3',5'-bis(diphosphate) <=> GDP. Guanosine 3',5'-bis(diphosphate) + H2O <=> GDP + Diphosphate (R00336, EC 3.1.7.2). Catalysed by GTP diphosphokinase / guanosine-3',5'-bis(diphosphate) 3'-diphosphatase: spoT.
  GTP => 3',5'-Cyclic GMP. GTP <=> 3',5'-Cyclic GMP + Diphosphate (R00434, EC 4.6.1.1). Catalysed by adenylate cyclase, class 1: cyaA.
  GTP => dGTP. GTP + Formate <=> dGTP + CO2 + H2O (R11633, EC 1.1.98.6). Catalysed by ribonucleoside-triphosphate reductase (formate): nrdD.
  ITP => IDP. ITP + H2O <=> IDP + Orthophosphate (R00719, EC 3.6.1.73). Catalysed by inosine/xanthosine triphosphatase: yjjX (GQR96_03425).
  IDP <=> ITP. ATP + IDP <=> ADP + ITP (R00722, EC 2.7.4.6). Catalysed by nucleoside-diphosphate kinase: ndk.
  ITP => IMP. ITP + H2O <=> IMP + Diphosphate (R00720, EC 3.6.1.66, 3.6.1.8). Catalysed by nucleoside triphosphate diphosphatase: mazG.
  ADP-ribose => D-Ribose 5-phosphate. ADP-ribose + H2O <=> AMP + D-Ribose 5-phosphate (R01054, EC 3.6.1.13, 3.6.1.-). Catalysed by ADP-ribose diphosphatase: GQR96_24230; ADP compounds hydrolase: nudE (GQR96_22940).
  alpha-D-Ribose 1-phosphate <=> D-Ribose 5-phosphate (R01057, EC 5.4.2.2, 5.4.2.7). Catalysed by phosphoglucomutase: pgm (GQR96_07235); phosphopentomutase: deoB (GQR96_03375).
  dIDP <=> dITP. ATP + dIDP <=> ADP + dITP (R03530, EC 2.7.4.6). Catalysed by nucleoside-diphosphate kinase: ndk.
  2',3'-Cyclic AMP => 3'-AMP. 2',3'-Cyclic AMP + H2O <=> 3'-AMP (R03537, EC 3.1.4.16). Catalysed by 2',3'-cyclic-nucleotide 2'-phosphodiesterase / 3'-nucleotidase: cpdB (GQR96_02225).
  3'-AMP => Adenosine. 3'-AMP + H2O <=> Adenosine + Orthophosphate (R01562, EC 3.1.3.6). Catalysed by 2',3'-cyclic-nucleotide 2'-phosphodiesterase / 3'-nucleotidase: cpdB; 5'/3'-nucleotidase: surE.
  2',3'-Cyclic GMP => Guanosine 3'-phosphate. 2',3'-Cyclic GMP + H2O <=> Guanosine 3'-phosphate (R05135, EC 3.1.4.16). Catalysed by 2',3'-cyclic-nucleotide 2'-phosphodiesterase / 3'-nucleotidase: cpdB.
  Guanosine 3'-phosphate => Guanosine. Guanosine 3'-phosphate + H2O <=> Guanosine + Orthophosphate (R02148, EC 3.1.3.6). Catalysed by 2',3'-cyclic-nucleotide 2'-phosphodiesterase / 3'-nucleotidase: cpdB; 5'/3'-nucleotidase: surE.
  Sulfate => Adenylyl sulfate. ATP + Sulfate <=> Diphosphate + Adenylyl sulfate (R00529, EC 2.7.7.4). Catalysed by sulfate adenylyltransferase subunit 1: cysN (GQR96_19420); sulfate adenylyltransferase subunit 2: cysD (GQR96_19425).
  Adenylyl sulfate => 3'-Phosphoadenylyl sulfate. ATP + Adenylyl sulfate <=> ADP + 3'-Phosphoadenylyl sulfate (R00509, EC 2.7.1.25). Catalysed by adenylylsulfate kinase: cysC (GQR96_19415).

Modules complete in this genome
  De novo purine biosynthesis, PRPP + glutamine => IMP (M00048)
  Adenine ribonucleotide biosynthesis, IMP => ADP,ATP (M00049)
  Deoxyribonucleotide biosynthesis, ADP/GDP/CDP/UDP => dATP/dGTP/dCTP/dUTP (M00053)
  PRPP biosynthesis, ribose-5P => PRPP (M00005)
